Transport in an organism that the file does not name (part 2 of 2)
Subsystem of Published model iWV1314, a genome-scale metabolic model of an organism that the file does not name. It holds 331 reactions and 143 genes.
The model file names no subsystems; reactions are grouped by the subsystem or pathway that their identifiers have in BiGG, VMH, KEGG or MetaCyc, so a group may be only a fragment of its pathway.

148. Amino acid permease (r1985)
   L-alanine_C3H7NO2 [extracellular] -> L-alanine_C3H7NO2 [cytosol]
   Genes: AO090102000632

149. Amino acid permease (r1986)
   L-alanine_C3H7NO2 [extracellular] -> L-alanine_C3H7NO2 [cytosol]
   Genes: AO090103000082

150. Dicarboxylic amino acid permease (r1987)
   L-alanine_C3H7NO2 [extracellular] -> L-alanine_C3H7NO2 [cytosol]
   Genes: AO090011000820

151. Amino acid permease (r1988)
   L-arginine_C6H14N4O2 [extracellular] -> L-arginine_C6H14N4O2 [cytosol]
   Genes: AO090005000114

152. Amino acid permease (r1989)
   L-arginine_C6H14N4O2 [extracellular] -> L-arginine_C6H14N4O2 [cytosol]
   Genes: AO090010000564

153. Amino acid permease (r1990)
   L-arginine_C6H14N4O2 [extracellular] -> L-arginine_C6H14N4O2 [cytosol]
   Genes: AO090102000632

154. Amino acid permease (r1991)
   L-arginine_C6H14N4O2 [extracellular] -> L-arginine_C6H14N4O2 [cytosol]
   Genes: AO090103000082

155. Amino acid permease (r1992)
   L-asparagine_C4H8N2O3 [extracellular] -> L-asparagine_C4H8N2O3 [cytosol]
   Genes: AO090005000114

156. Amino acid permease (r1993)
   L-asparagine_C4H8N2O3 [extracellular] -> L-asparagine_C4H8N2O3 [cytosol]
   Genes: AO090010000564

157. Amino acid permease (r1994)
   L-asparagine_C4H8N2O3 [extracellular] -> L-asparagine_C4H8N2O3 [cytosol]
   Genes: AO090102000632

158. Amino acid permease (r1995)
   L-asparagine_C4H8N2O3 [extracellular] -> L-asparagine_C4H8N2O3 [cytosol]
   Genes: AO090103000082

159. Dicarboxylic amino acid permease (r1996)
   L-asparagine_C4H8N2O3 [extracellular] -> L-asparagine_C4H8N2O3 [cytosol]
   Genes: AO090011000820

160. Amino acid permease (r1997)
   L-aspartate_C4H7NO4 [extracellular] -> L-aspartate_C4H7NO4 [cytosol]
   Genes: AO090005000114

161. Aspartate shuttle (r2177)
   L-aspartate_C4H7NO4 [mitochondria] + L-glutamate_C5H9NO4 [cytosol] <-> L-aspartate_C4H7NO4 [cytosol] + L-glutamate_C5H9NO4 [mitochondria]

162. Glutamate carrier (r2162)
   L-glutamate_C5H9NO4 [cytosol] <-> L-glutamate_C5H9NO4 [mitochondria]

163. Amino acid permease (r1998)
   L-aspartate_C4H7NO4 [extracellular] -> L-aspartate_C4H7NO4 [cytosol]
   Genes: AO090010000564

164. Amino acid permease (r1999)
   L-aspartate_C4H7NO4 [extracellular] -> L-aspartate_C4H7NO4 [cytosol]
   Genes: AO090102000632

165. Amino acid permease (r2000)
   L-aspartate_C4H7NO4 [extracellular] -> L-aspartate_C4H7NO4 [cytosol]
   Genes: AO090103000082

166. Amino acid permease for serine, aspartate and glutamate (r2001)
   L-aspartate_C4H7NO4 [extracellular] -> L-aspartate_C4H7NO4 [cytosol]
   Genes: AO090011000116

167. Dicarboxylic amino acid permease (r2002)
   L-aspartate_C4H7NO4 [extracellular] -> L-aspartate_C4H7NO4 [cytosol]
   Genes: AO090011000820

168. Amino acid permease (r2003)
   L-cysteine_C3H7NO2S [extracellular] -> L-cysteine_C3H7NO2S [cytosol]
   Genes: AO090005000114

169. Amino acid permease (r2004)
   L-cysteine_C3H7NO2S [extracellular] -> L-cysteine_C3H7NO2S [cytosol]
   Genes: AO090010000564

170. Amino acid permease (r2005)
   L-cysteine_C3H7NO2S [extracellular] -> L-cysteine_C3H7NO2S [cytosol]
   Genes: AO090102000632

171. Amino acid permease (r2006)
   L-cysteine_C3H7NO2S [extracellular] -> L-cysteine_C3H7NO2S [cytosol]
   Genes: AO090103000082

172. Amino acid permease (r2007)
   glycine_C2H5NO2 [extracellular] -> glycine_C2H5NO2 [cytosol]
   Genes: AO090005000114

173. Glycine mitochondrial membrane transport (r2166)
   glycine_C2H5NO2 [mitochondria] <-> glycine_C2H5NO2 [cytosol]

174. Amino acid permease (r2008)
   glycine_C2H5NO2 [extracellular] -> glycine_C2H5NO2 [cytosol]
   Genes: AO090010000564

175. Amino acid permease (r2009)
   glycine_C2H5NO2 [extracellular] -> glycine_C2H5NO2 [cytosol]
   Genes: AO090102000632

176. Amino acid permease (r2010)
   glycine_C2H5NO2 [extracellular] -> glycine_C2H5NO2 [cytosol]
   Genes: AO090103000082

177. Dicarboxylic amino acid permease (r2011)
   glycine_C2H5NO2 [extracellular] -> glycine_C2H5NO2 [cytosol]
   Genes: AO090011000820

178. Amino acid permease (r2012)
   L-glutamate_C5H9NO4 [extracellular] -> L-glutamate_C5H9NO4 [cytosol]
   Genes: AO090005000114

179. Amino acid permease (r2013)
   L-glutamate_C5H9NO4 [extracellular] -> L-glutamate_C5H9NO4 [cytosol]
   Genes: AO090010000564

180. Amino acid permease (r2014)
   L-glutamate_C5H9NO4 [extracellular] -> L-glutamate_C5H9NO4 [cytosol]
   Genes: AO090102000632

181. Amino acid permease (r2015)
   L-glutamate_C5H9NO4 [extracellular] -> L-glutamate_C5H9NO4 [cytosol]
   Genes: AO090103000082

182. Amino acid permease for serine, aspartate and glutamate (r2016)
   L-glutamate_C5H9NO4 [extracellular] -> L-glutamate_C5H9NO4 [cytosol]
   Genes: AO090011000116

183. Dicarboxylic amino acid permease (r2017)
   L-glutamate_C5H9NO4 [extracellular] -> L-glutamate_C5H9NO4 [cytosol]
   Genes: AO090011000820

184. Amino acid permease (r2018)
   L-glutamine_C5H10N2O3 [extracellular] -> L-glutamine_C5H10N2O3 [cytosol]
   Genes: AO090005000114

185. Amino acid permease (r2019)
   L-glutamine_C5H10N2O3 [extracellular] -> L-glutamine_C5H10N2O3 [cytosol]
   Genes: AO090010000564

186. Amino acid permease (r2020)
   L-glutamine_C5H10N2O3 [extracellular] -> L-glutamine_C5H10N2O3 [cytosol]
   Genes: AO090102000632

187. Amino acid permease (r2021)
   L-glutamine_C5H10N2O3 [extracellular] -> L-glutamine_C5H10N2O3 [cytosol]
   Genes: AO090103000082

188. Dicarboxylic amino acid permease (r2022)
   L-glutamine_C5H10N2O3 [extracellular] -> L-glutamine_C5H10N2O3 [cytosol]
   Genes: AO090011000820

189. Amino acid permease (r2023)
   L-histidine_C6H9N3O2 [extracellular] -> L-histidine_C6H9N3O2 [cytosol]
   Genes: AO090005000114

190. Amino acid permease (r2024)
   L-histidine_C6H9N3O2 [extracellular] -> L-histidine_C6H9N3O2 [cytosol]
   Genes: AO090010000564

191. Amino acid permease (r2025)
   L-histidine_C6H9N3O2 [extracellular] -> L-histidine_C6H9N3O2 [cytosol]
   Genes: AO090102000632

192. Amino acid permease (r2026)
   L-histidine_C6H9N3O2 [extracellular] -> L-histidine_C6H9N3O2 [cytosol]
   Genes: AO090103000082

193. Amino acid permease (r2027)
   L-isoleucine_C6H13NO2 [extracellular] -> L-isoleucine_C6H13NO2 [cytosol]
   Genes: AO090005000114

194. Isoleucine mitochondrial membrane transport (r2168)
   L-isoleucine_C6H13NO2 [mitochondria] <-> L-isoleucine_C6H13NO2 [cytosol]

195. Amino acid permease (r2028)
   L-isoleucine_C6H13NO2 [extracellular] -> L-isoleucine_C6H13NO2 [cytosol]
   Genes: AO090010000564

196. Amino acid permease (r2029)
   L-isoleucine_C6H13NO2 [extracellular] -> L-isoleucine_C6H13NO2 [cytosol]
   Genes: AO090102000632

197. Amino acid permease (r2030)
   L-isoleucine_C6H13NO2 [extracellular] -> L-isoleucine_C6H13NO2 [cytosol]
   Genes: AO090103000082

198. Amino acid permease (r2031)
   L-leucine_C6H13NO2 [extracellular] -> L-leucine_C6H13NO2 [cytosol]
   Genes: AO090005000114

199. Leucine mitochondrial membrane transport (r2170)
   L-leucine_C6H13NO2 [mitochondria] <-> L-leucine_C6H13NO2 [cytosol]

200. Amino acid permease (r2032)
   L-leucine_C6H13NO2 [extracellular] -> L-leucine_C6H13NO2 [cytosol]
   Genes: AO090010000564

201. Amino acid permease (r2033)
   L-leucine_C6H13NO2 [extracellular] -> L-leucine_C6H13NO2 [cytosol]
   Genes: AO090102000632

202. Amino acid permease (r2034)
   L-leucine_C6H13NO2 [extracellular] -> L-leucine_C6H13NO2 [cytosol]
   Genes: AO090103000082

203. Amino acid permease (r2035)
   L-methionine_C5H11NO2S [extracellular] -> L-methionine_C5H11NO2S [cytosol]
   Genes: AO090005000114

204. Amino acid permease (r2036)
   L-methionine_C5H11NO2S [extracellular] -> L-methionine_C5H11NO2S [cytosol]
   Genes: AO090010000564

205. Amino acid permease (r2037)
   L-methionine_C5H11NO2S [extracellular] -> L-methionine_C5H11NO2S [cytosol]
   Genes: AO090102000632

206. Amino acid permease (r2038)
   L-methionine_C5H11NO2S [extracellular] -> L-methionine_C5H11NO2S [cytosol]
   Genes: AO090103000082

207. Methionine permease (High affinity) (r2039)
   L-methionine_C5H11NO2S [extracellular] -> L-methionine_C5H11NO2S [cytosol]
   Genes: AO090023000646

208. Amino acid permease (r2040)
   L-phenylalanine_C9H11NO2 [extracellular] -> L-phenylalanine_C9H11NO2 [cytosol]
   Genes: AO090005000114

209. Amino acid permease (r2041)
   L-phenylalanine_C9H11NO2 [extracellular] -> L-phenylalanine_C9H11NO2 [cytosol]
   Genes: AO090010000564

210. Amino acid permease (r2042)
   L-phenylalanine_C9H11NO2 [extracellular] -> L-phenylalanine_C9H11NO2 [cytosol]
   Genes: AO090102000632

211. Amino acid permease (r2043)
   L-phenylalanine_C9H11NO2 [extracellular] -> L-phenylalanine_C9H11NO2 [cytosol]
   Genes: AO090103000082

212. Amino acid permease (r2044)
   L-proline_C5H9NO2 [extracellular] -> L-proline_C5H9NO2 [cytosol]
   Genes: AO090005000114

213. Amino acid permease (r2045)
   L-proline_C5H9NO2 [extracellular] -> L-proline_C5H9NO2 [cytosol]
   Genes: AO090010000564

214. Amino acid permease (r2046)
   L-proline_C5H9NO2 [extracellular] -> L-proline_C5H9NO2 [cytosol]
   Genes: AO090102000632

215. Amino acid permease (r2047)
   L-proline_C5H9NO2 [extracellular] -> L-proline_C5H9NO2 [cytosol]
   Genes: AO090103000082

216. Proline permease (r2048)
   L-proline_C5H9NO2 [extracellular] -> L-proline_C5H9NO2 [cytosol]
   Genes: AO090010000119

217. Proline permease (r2049)
   L-proline_C5H9NO2 [extracellular] -> L-proline_C5H9NO2 [cytosol]
   Genes: AO090011000293

218. Proline permease (r2050)
   L-proline_C5H9NO2 [extracellular] -> L-proline_C5H9NO2 [cytosol]
   Genes: AO090011000034

219. Proline permease (r2051)
   L-proline_C5H9NO2 [extracellular] -> L-proline_C5H9NO2 [cytosol]
   Genes: AO090026000738

220. Amino acid permease (r2052)
   L-tryptophan_C11H12N2O2 [extracellular] -> L-tryptophan_C11H12N2O2 [cytosol]
   Genes: AO090005000114

221. Amino acid permease (r2053)
   L-tryptophan_C11H12N2O2 [extracellular] -> L-tryptophan_C11H12N2O2 [cytosol]
   Genes: AO090010000564

222. Amino acid permease (r2054)
   L-tryptophan_C11H12N2O2 [extracellular] -> L-tryptophan_C11H12N2O2 [cytosol]
   Genes: AO090102000632

223. Amino acid permease (r2055)
   L-tryptophan_C11H12N2O2 [extracellular] -> L-tryptophan_C11H12N2O2 [cytosol]
   Genes: AO090103000082

224. Amino acid permease (r2056)
   L-tyrosine_C9H11NO3 [extracellular] -> L-tyrosine_C9H11NO3 [cytosol]
   Genes: AO090005000114

225. Amino acid permease (r2057)
   L-tyrosine_C9H11NO3 [extracellular] -> L-tyrosine_C9H11NO3 [cytosol]
   Genes: AO090010000564

226. Amino acid permease (r2058)
   L-tyrosine_C9H11NO3 [extracellular] -> L-tyrosine_C9H11NO3 [cytosol]
   Genes: AO090102000632

227. Amino acid permease (r2059)
   L-tyrosine_C9H11NO3 [extracellular] -> L-tyrosine_C9H11NO3 [cytosol]
   Genes: AO090103000082

228. Amino acid permease (r2060)
   L-valine_C5H11NO2 [extracellular] -> L-valine_C5H11NO2 [cytosol]
   Genes: AO090005000114

229. Valine mitochondrial membrane transport (r2169)
   L-valine_C5H11NO2 [mitochondria] <-> L-valine_C5H11NO2 [cytosol]

230. Amino acid permease (r2061)
   L-valine_C5H11NO2 [extracellular] -> L-valine_C5H11NO2 [cytosol]
   Genes: AO090010000564

231. Amino acid permease (r2062)
   L-valine_C5H11NO2 [extracellular] -> L-valine_C5H11NO2 [cytosol]
   Genes: AO090102000632

232. Amino acid permease (r2063)
   L-valine_C5H11NO2 [extracellular] -> L-valine_C5H11NO2 [cytosol]
   Genes: AO090103000082

233. Amino acid permease (r2064)
   L-serine_C3H7NO3 [extracellular] -> L-serine_C3H7NO3 [cytosol]
   Genes: AO090005000114

234. Serine mitochondrial membrane transport (r2167)
   L-serine_C3H7NO3 [mitochondria] <-> L-serine_C3H7NO3 [cytosol]

235. Amino acid permease (r2065)
   L-serine_C3H7NO3 [extracellular] -> L-serine_C3H7NO3 [cytosol]
   Genes: AO090010000564

236. Amino acid permease (r2066)
   L-serine_C3H7NO3 [extracellular] -> L-serine_C3H7NO3 [cytosol]
   Genes: AO090102000632

237. Amino acid permease (r2067)
   L-serine_C3H7NO3 [extracellular] -> L-serine_C3H7NO3 [cytosol]
   Genes: AO090103000082

238. Amino acid permease for serine, aspartate and glutamate (r2068)
   L-serine_C3H7NO3 [extracellular] -> L-serine_C3H7NO3 [cytosol]
   Genes: AO090011000116

239. Dicarboxylic amino acid permease (r2069)
   L-serine_C3H7NO3 [extracellular] -> L-serine_C3H7NO3 [cytosol]
   Genes: AO090011000820

240. Amino acid permease (r2070)
   L-threonine_C4H9NO3 [extracellular] -> L-threonine_C4H9NO3 [cytosol]
   Genes: AO090005000114

241. Mitochondrial L-Threonine carrier (r2130)
   L-threonine_C4H9NO3 [mitochondria] <-> L-threonine_C4H9NO3 [cytosol]

242. Amino acid permease (r2071)
   L-threonine_C4H9NO3 [extracellular] -> L-threonine_C4H9NO3 [cytosol]
   Genes: AO090010000564

243. Amino acid permease (r2072)
   L-threonine_C4H9NO3 [extracellular] -> L-threonine_C4H9NO3 [cytosol]
   Genes: AO090102000632

244. Amino acid permease (r2073)
   L-threonine_C4H9NO3 [extracellular] -> L-threonine_C4H9NO3 [cytosol]
   Genes: AO090103000082

245. Amino acid permease (r2074)
   L-lysine_C6H14N2O2 [extracellular] -> L-lysine_C6H14N2O2 [cytosol]
   Genes: AO090005000114

246. Amino acid permease (r2075)
   L-lysine_C6H14N2O2 [extracellular] -> L-lysine_C6H14N2O2 [cytosol]
   Genes: AO090010000564

247. Amino acid permease (r2076)
   L-lysine_C6H14N2O2 [extracellular] -> L-lysine_C6H14N2O2 [cytosol]
   Genes: AO090102000632

248. Amino acid permease (r2077)
   L-lysine_C6H14N2O2 [extracellular] -> L-lysine_C6H14N2O2 [cytosol]
   Genes: AO090103000082

249. Lysine specific permease (High affinity) (r2078)
   L-lysine_C6H14N2O2 [extracellular] -> L-lysine_C6H14N2O2 [cytosol]
   Genes: AO090701000858

250. Gaba specific permease (r2079)
   gamma-aminobutyrate_C4H9NO2 [extracellular] -> gamma-aminobutyrate_C4H9NO2 [cytosol]
   Genes: AO090011000204

251. Gaba specific permease (r2080)
   gamma-aminobutyrate_C4H9NO2 [extracellular] -> gamma-aminobutyrate_C4H9NO2 [cytosol]
   Genes: AO090009000635

252. Choline transport protein (r2081)
   choline_C5H14NO [extracellular] -> choline_C5H14NO [cytosol]
   Genes: AO090009000552

253. Choline transport protein (r2082)
   choline_C5H14NO [extracellular] -> choline_C5H14NO [cytosol]
   Genes: AO090102000493

254. Uracil permease (r2083)
   uracil_C4H4N2O2 [extracellular] -> uracil_C4H4N2O2 [cytosol]
   Genes: AO090012000565

255. Uracil permease (r2084)
   uracil_C4H4N2O2 [extracellular] -> uracil_C4H4N2O2 [cytosol]
   Genes: AO090005000019

256. Purine-cytosine permease (r2085)
   cytosine_C4H5N3O [extracellular] -> cytosine_C4H5N3O [cytosol]
   Genes: AO090011000649

257. Purine-cytosine permease (r2086)
   adenine_C5H5N5 [extracellular] -> adenine_C5H5N5 [cytosol]
   Genes: AO090011000649

258. Purine-cytosine permease (r2087)
   guanine_C5H5N5O [extracellular] -> guanine_C5H5N5O [cytosol]
   Genes: AO090011000649

259. CO2 plasma membrane transport (r2088)
   CO2_CO2 [extracellular] <-> CO2_CO2 [cytosol]

260. CO2 peroxisomal membrane transport (r2180)
   CO2_CO2 [peroxisome] <-> CO2_CO2 [cytosol]

261. H2O plasma membrane transport (r2089)
   H2O_H2O [extracellular] <-> H2O_H2O [cytosol]

262. H2O peroxisomal membrane transport (r2181)
   H2O_H2O [peroxisome] <-> H2O_H2O [cytosol]

263. O2 plasma membrane transport (r2090)
   oxygen [extracellular] -> oxygen [cytosol]

264. H3PO4 plasma membrane transport (r2091)
   phosphate_H3O4P [extracellular] -> phosphate_H3O4P [cytosol]

265. H2SO3 plasma membrane transport (r2092)
   sulfite_H2O3S [extracellular] -> sulfite_H2O3S [cytosol]

266. Sulfate transporter (r2093)
   sulfate_H2O4S [extracellular] -> sulfate_H2O4S [cytosol]
   Genes: AO090003000798

267. Sulfate transporter (r2094)
   sulfate_H2O4S [extracellular] -> sulfate_H2O4S [cytosol]
   Genes: AO090009000456

268. Ammonium transporter (r2095)
   NH3_H3N [extracellular] -> NH3_H3N [cytosol]
   Genes: AO090038000314

269. NH3 mitochondrial membrane transport (r2124)
   NH3_H3N [cytosol] <-> NH3_H3N [mitochondria]

270. Ammonium transporter (r2096)
   NH3_H3N [extracellular] -> NH3_H3N [cytosol]
   Genes: AO090001000707

271. Ammonium transporter (r2097)
   NH3_H3N [extracellular] -> NH3_H3N [cytosol]
   Genes: AO090026000749

272. Nitrate permease (r2098)
   nitrate_NO3 [extracellular] -> nitrate_NO3 [cytosol]
   Genes: AO090012000623

273. Na+/H+ exchanger (r2101)
   sodium [extracellular] <-> hydrogen_H2 [extracellular] + sodium [cytosol]
   Genes: AO090102000102

274. Potassium ion transporter (r2099)
   hydrogen_H2 [extracellular] + potassium [extracellular] <-> potassium [cytosol]
   Genes: AO090102000343

275. Potassium ion transporter (r2100)
   hydrogen_H2 [extracellular] + potassium [extracellular] <-> potassium [cytosol]
   Genes: AO090011000734

276. Ethanol plasma membrane transport (r2102)
   ethanol_C2H6O [extracellular] <-> ethanol_C2H6O [cytosol]

277. Ethanol mitochondrial membrane transport (r2141)
   ethanol_C2H6O [cytosol] <-> ethanol_C2H6O [mitochondria]

278. Methanol plasma membrane transport (r2103)
   methanol_CH4O [extracellular] <-> methanol_CH4O [cytosol]

279. Acetate plasma membrane transport (r2104)
   acetate_C2H4O2 [extracellular] <-> acetate_C2H4O2 [cytosol]

280. Acetate mitochondrial membrane transport (r2142)
   acetate_C2H4O2 [cytosol] <-> acetate_C2H4O2 [mitochondria]

281. Formate plasma membrane transport (r2105)
   formate_CH2O2 [extracellular] <-> formate_CH2O2 [cytosol]

282. Formate mitochondrial membrane transport (r2144)
   formate_CH2O2 [cytosol] <-> formate_CH2O2 [mitochondria]

283. L-Lactate plasma membrane transport (r2106)
   (S)-lactate_C3H6O3 [extracellular] <-> (S)-lactate_C3H6O3 [cytosol]

284. Lactate plasma membrane transport (r2107)
   (R)-lactate_C3H6O3 [extracellular] <-> (R)-lactate_C3H6O3 [cytosol]

285. Pyruvate plasma membrane transport (r2108)
   pyruvate_C3H4O3 [extracellular] <-> pyruvate_C3H4O3 [cytosol]

286. Mitochondrial pyruvate carrier (r2145)
   pyruvate_C3H4O3 [cytosol] -> pyruvate_C3H4O3 [mitochondria]

287. Oxalate plasma membrane transport (r2115)
   oxalate_C2H2O4 [extracellular] <-> oxalate_C2H2O4 [cytosol]

288. Oxaloacetate plasma membrane transport (r2116)
   oxaloacetate_C4H4O5 [extracellular] <-> oxaloacetate_C4H4O5 [cytosol]

289. Mitochondrial oxaloacetate carrier (r2155)
   oxaloacetate_C4H4O5 [cytosol] <-> oxaloacetate_C4H4O5 [mitochondria]
   Genes: AO090120000354

290. Oxaloacetate peroxisomal membrane transport (r2195)
   oxaloacetate_C4H4O5 [peroxisome] <-> oxaloacetate_C4H4O5 [cytosol]

291. O2 mitochondrial membrane transport (r2119)
   oxygen [cytosol] <-> oxygen [mitochondria]

292. Mitochondrial ornithine carrier (r2125)
   L-ornithine_C5H12N2O2 [cytosol] <-> L-ornithine_C5H12N2O2 [mitochondria]

293. Mitochondrial 2-Oxoisovalerate carrier (r2127)
   (R)-3-methyl-2-oxobutanoate_C5H8O3 [cytosol] <-> (R)-3-methyl-2-oxobutanoate_C5H8O3 [mitochondria]

294. Mitochondrial 2-Isopropylmalate carrier (r2128)
   2-isopropylmalate_C7H12O5 [cytosol] <-> 2-isopropylmalate_C7H12O5 [mitochondria]

295. Mitochondrial 2-keto-3-methyl-valerate carrier (r2129)
   2-keto-3-methyl-valerate [cytosol] <-> 2-keto-3-methyl-valerate [mitochondria]

296. 3-Carboxy-4-methyl-2-oxopentanoate mitochondrial membrane transport (r2131)
   (2S)-2-isopropyl-3-oxosuccinate_C7H10O5 [mitochondria] <-> (2S)-2-isopropyl-3-oxosuccinate_C7H10O5 [cytosol]

297. Carbamoyl phosphate mitochondrial membrane transport (r2132)
   carbamoyl phosphate_CH4NO5P [mitochondria] <-> carbamoyl phosphate_CH4NO5P [cytosol]

298. L-Kynurenine mitochondrial membrane transport (r2133)
   L-kynurenine_C10H12N2O3 [mitochondria] <-> L-kynurenine_C10H12N2O3 [cytosol]

299. 3-Hydroxykynurenine mitochondrial membrane transport (r2134)
   3-hydroxykynurenine_C10H12N2O4 [mitochondria] <-> 3-hydroxykynurenine_C10H12N2O4 [cytosol]

300. Dihydroorotate mitochondrial membrane transport (r2135)
   (S)-dihydroorotate_C5H6N2O4 [mitochondria] <-> (S)-dihydroorotate_C5H6N2O4 [cytosol]

301. Orotate mitochondrial membrane transport (r2136)
   orotate_C5H4N2O4 [mitochondria] <-> orotate_C5H4N2O4 [cytosol]

302. Tetrahydrofolate mitochondrial membrane transport (r2137)
   tetrahydrofolate_C19H23N7O6 [cytosol] <-> tetrahydrofolate_C19H23N7O6 [mitochondria]

303. Formyltetrahydrofolate mitochondrial membrane transport (r2138)
   10-formyltetrahydrofolate_C20H23N7O7 [cytosol] <-> 10-formyltetrahydrofolate_C20H23N7O7 [mitochondria]

304. 5,10-Methylenetetrahydrofolate mitochondrial membrane transport (r2139)
   5,10-methylenetetrahydrofolate_C20H23N7O6 [cytosol] <-> 5,10-methylenetetrahydrofolate_C20H23N7O6 [mitochondria]

305. 5,10-Methenyltetrahydrofolate mitochondrial membrane transport (r2140)
   5,10-methenyltetrahydrofolate_C20H21N7O6 [mitochondria] <-> 5,10-methenyltetrahydrofolate_C20H21N7O6 [cytosol]

306. Acetaldehyde mitochondrial membrane transport (r2143)
   acetaldehyde_C2H4O [cytosol] <-> acetaldehyde_C2H4O [mitochondria]

307. S-Adenosyl-L-methionine mitochondrial membrane transport (r2164)
   S-adenosyl-L-methionine_C15H22N6O5S [cytosol] <-> S-adenosyl-L-methionine_C15H22N6O5S [mitochondria]

308. S-Adenosyl-L-homocysteine mitochondrial membrane transport (r2165)
   S-adenosyl-L-homocysteine_C14H20N6O5S [cytosol] <-> S-adenosyl-L-homocysteine_C14H20N6O5S [mitochondria]

309. Citrulline mitochondrial membrane transport (r2171)
   L-citrulline_C6H13N3O3 [mitochondria] <-> L-citrulline_C6H13N3O3 [cytosol]

310. FAD transport protein (r2172)
   FAD_C27H33N9O15P2 [cytosol] + FMN_C17H21N4O9P [mitochondria] -> FAD_C27H33N9O15P2 [mitochondria] + FMN_C17H21N4O9P [cytosol]

311. (S)-3-Hydroxy-3-methylglutaryl-CoA mitochondrial membrane transport (r2173)
   (S)-3-hydroxy-3-methylglutaryl-CoA_C27H44N7O20P3S [cytosol] <-> (S)-3-hydroxy-3-methylglutaryl-CoA_C27H44N7O20P3S [mitochondria]

312. Dihydrofolate mitochondrial membrane transport (r2174)
   dihydrofolate_C19H21N7O6 [cytosol] <-> dihydrofolate_C19H21N7O6 [mitochondria]

313. Glycerol phosphate shuttle (r2176)
   sn-glycerol 3-phosphate_C3H9O6P [cytosol] -> sn-glycerol 3-phosphate_C3H9O6P [mitochondria]

314. Carnitine carrier (r2179)
   O-acetylcarnitine_C9H17NO4 [cytosol] + carnitine_C7H15NO3 [mitochondria] -> O-acetylcarnitine_C9H17NO4 [mitochondria] + carnitine_C7H15NO3 [cytosol]
   Genes: AO090103000383

315. O2 peroxisomal membrane transport (r2182)
   oxygen [peroxisome] <-> oxygen [cytosol]

316. Malic acid transport protein (r2185)
   (S)-malate_C4H6O5 [peroxisome] -> (S)-malate_C4H6O5 [cytosol]
   Genes: AO090005000361

317. 3-hydroxy-isobutyrate peroxisomal membrane transport (r2186)
   5-hydroxyisourate_C5H4N4O4 [peroxisome] <-> 5-hydroxyisourate_C5H4N4O4 [cytosol]

318. 2-oxoglutarate peroxisomal membrane transport (r2187)
   2-oxoglutarate_C5H6O5 [peroxisome] -> 2-oxoglutarate_C5H6O5 [cytosol]

319. Allantoate transporter (r2188)
   allantoate_C4H8N4O4 [peroxisome] <-> allantoate_C4H8N4O4 [cytosol]
   Genes: AO090003000496

320. Allantoate transporter (r2189)
   allantoate_C4H8N4O4 [peroxisome] <-> allantoate_C4H8N4O4 [cytosol]
   Genes: AO090009000507

321. Urea active transporter (r2190)
   urea_CH4N2O [peroxisome] <-> urea_CH4N2O [cytosol]
   Genes: AO090003000854

322. Urea active transporter (r2191)
   urea_CH4N2O [peroxisome] <-> urea_CH4N2O [cytosol]
   Genes: AO090003001423

323. Pyruvate peroxisomal membrane transport (r2192)
   pyruvate_C3H4O3 [peroxisome] -> pyruvate_C3H4O3 [cytosol]

324. Propanoyl-CoA peroxisomal membrane transport (r2193)
   propionyl-CoA_C24H40N7O17P3S [peroxisome] <-> propionyl-CoA_C24H40N7O17P3S [cytosol]

325. Glycoaldehyde peroxisomal membrane transport (r2194)
   glycoaldehyde [peroxisome] <-> glycoaldehyde [cytosol]

326. Xanthine peroxisomal membrane transport (r2196)
   xanthine_C5H4N4O2 [peroxisome] <-> xanthine_C5H4N4O2 [cytosol]

327. Ureidoglycolate peroxisomal membrane transport (r2197)
   (-)-ureidoglycolate_C3H6N2O4 [cytosol] -> (-)-ureidoglycolate_C3H6N2O4 [peroxisome]

328. NADPH-cytochrome p-450 reductase (r499)
   2 ferricytochrome c [mitochondria] + NADPH_C21H30N7O17P3 [cytosol] -> 2 ferrocytochrome c [mitochondria] + NADP(+)_C21H28N7O17P3 [cytosol]
   Genes: AO090023000520

329. Cytochrome c oxidase (r514)
   2 ferrocytochrome c [mitochondria] + 4 H(+) [mitochondria] + 0.5 oxygen [mitochondria] -> 2 ferricytochrome c [mitochondria] + H2O_H2O [mitochondria] + 4 H(+) (energy metabolism) [cytosol]
   Genes: AO090010000481 and AO090026000651 and AO090026000421 and ZY007107 and ZY007619 and ZY029203 and ZY029342

330. NADPH-cytochrome p-450 reductase (r500)
   2 ferricytochrome c [mitochondria] + NADPH_C21H30N7O17P3 [cytosol] -> 2 ferrocytochrome c [mitochondria] + NADP(+)_C21H28N7O17P3 [cytosol]
   Genes: AO090011000910

331. Ubiquinol-cytochrome c reductase (r513)
   2 ferricytochrome c [mitochondria] + 4 H(+) [mitochondria] + ubiquinol [mitochondria] -> 2 ferrocytochrome c [mitochondria] + 4 H(+) (energy metabolism) [cytosol] + ubiquinone [mitochondria]
   Genes: AO090010000475 and AO090102000625 and ZY007427